One subsystem of Mus musculus (SchroederLabWSU/ecMMU1868-TPS), a genome-scale metabolic model of Mus musculus: 1583 reactions and 54 genes (part 5 of 9).

- 5Z,8Z,11Z-Eicosatrienoylcarnitine [mitochondrion] + L-Carnitine [cytoplasm] + 5.36892 prot_Q7TPW6 [cytoplasm] => 5Z,8Z,11Z-Eicosatrienoylcarnitine [cytoplasm] + L-Carnitine [mitochondrion]. HMR 2695 (reversible), encoded by Slc25a20.
- 5Z,8Z,11Z-Eicosatrienoylcarnitine [cytoplasm] + L-Carnitine [mitochondrion] + 0.415778 prot_Q8BL03 [cytoplasm] => 5Z,8Z,11Z-Eicosatrienoylcarnitine [mitochondrion] + L-Carnitine [cytoplasm]. HMR 2695, encoded by Slc25a29.
- 5Z,8Z,11Z-Eicosatrienoylcarnitine [mitochondrion] + L-Carnitine [cytoplasm] + 0.415778 prot_Q8BL03 [cytoplasm] => 5Z,8Z,11Z-Eicosatrienoylcarnitine [cytoplasm] + L-Carnitine [mitochondrion]. HMR 2695 (reversible), encoded by Slc25a29.
- 5Z,8Z,11Z-Eicosatrienoyl Coenzyme A [mitochondrion] + L-Carnitine [mitochondrion] + 0.195369 prot_H7BX88 [cytoplasm] => 5Z,8Z,11Z-Eicosatrienoylcarnitine [mitochondrion] + CoA [mitochondrion]. Carnitine O-Acetyltransferase, encoded by Crat.
- 5Z,8Z,11Z-Eicosatrienoylcarnitine [mitochondrion] + CoA [mitochondrion] + 0.195369 prot_H7BX88 [cytoplasm] => 5Z,8Z,11Z-Eicosatrienoyl Coenzyme A [mitochondrion] + L-Carnitine [mitochondrion]. Carnitine O-Acetyltransferase (reversible), encoded by Crat.
- 5Z,8Z,11Z-Eicosatrienoyl Coenzyme A [mitochondrion] + L-Carnitine [mitochondrion] + 0.0132414 prot_A2A8E7 [cytoplasm] => 5Z,8Z,11Z-Eicosatrienoylcarnitine [mitochondrion] + CoA [mitochondrion]. Carnitine O-Acetyltransferase, encoded by Cpt2.
- 5Z,8Z,11Z-Eicosatrienoylcarnitine [mitochondrion] + CoA [mitochondrion] + 0.0132414 prot_A2A8E7 [cytoplasm] => 5Z,8Z,11Z-Eicosatrienoyl Coenzyme A [mitochondrion] + L-Carnitine [mitochondrion]. Carnitine O-Acetyltransferase (reversible), encoded by Cpt2.
- Heneicosanoylcarnitine [cytoplasm] + L-Carnitine [mitochondrion] + 7.81775 prot_Q8VCA0 [cytoplasm] => Heneicosanoylcarnitine [mitochondrion] + L-Carnitine [cytoplasm]. HMR 2700 (reversible), encoded by Slc22a19.
- Heneicosanoylcarnitine [mitochondrion] + L-Carnitine [cytoplasm] + 7.81775 prot_Q8VCA0 [cytoplasm] => Heneicosanoylcarnitine [cytoplasm] + L-Carnitine [mitochondrion]. HMR 2700, encoded by Slc22a19.
- Heneicosanoylcarnitine [cytoplasm] + L-Carnitine [mitochondrion] + 4.52644 prot_Q9Z306 [cytoplasm] => Heneicosanoylcarnitine [mitochondrion] + L-Carnitine [cytoplasm]. HMR 2700 (reversible), encoded by Slc22a4.
- Heneicosanoylcarnitine [mitochondrion] + L-Carnitine [cytoplasm] + 4.52644 prot_Q9Z306 [cytoplasm] => Heneicosanoylcarnitine [cytoplasm] + L-Carnitine [mitochondrion]. HMR 2700, encoded by Slc22a4.
- Heneicosanoylcarnitine [cytoplasm] + L-Carnitine [mitochondrion] + 3.09369 prot_Q810T7 [cytoplasm] => Heneicosanoylcarnitine [mitochondrion] + L-Carnitine [cytoplasm]. HMR 2700 (reversible), encoded by Slc22a30.
- Heneicosanoylcarnitine [mitochondrion] + L-Carnitine [cytoplasm] + 3.09369 prot_Q810T7 [cytoplasm] => Heneicosanoylcarnitine [cytoplasm] + L-Carnitine [mitochondrion]. HMR 2700, encoded by Slc22a30.
- Heneicosanoylcarnitine [cytoplasm] + L-Carnitine [mitochondrion] + 13.5719 prot_Q8VDE6 [cytoplasm] => Heneicosanoylcarnitine [mitochondrion] + L-Carnitine [cytoplasm]. HMR 2700 (reversible), encoded by Slc22a26.
- Heneicosanoylcarnitine [mitochondrion] + L-Carnitine [cytoplasm] + 13.5719 prot_Q8VDE6 [cytoplasm] => Heneicosanoylcarnitine [cytoplasm] + L-Carnitine [mitochondrion]. HMR 2700, encoded by Slc22a26.
- Heneicosanoylcarnitine [cytoplasm] + L-Carnitine [mitochondrion] + 1.24268 prot_Q8BWE8 [cytoplasm] => Heneicosanoylcarnitine [mitochondrion] + L-Carnitine [cytoplasm]. HMR 2700 (reversible), encoded by Slc22a28.
- Heneicosanoylcarnitine [mitochondrion] + L-Carnitine [cytoplasm] + 1.24268 prot_Q8BWE8 [cytoplasm] => Heneicosanoylcarnitine [cytoplasm] + L-Carnitine [mitochondrion]. HMR 2700, encoded by Slc22a28.
- Heneicosanoylcarnitine [cytoplasm] + L-Carnitine [mitochondrion] + 3.94468 prot_Q76M72 [cytoplasm] => Heneicosanoylcarnitine [mitochondrion] + L-Carnitine [cytoplasm]. HMR 2700 (reversible), encoded by Slc22a27.
- Heneicosanoylcarnitine [mitochondrion] + L-Carnitine [cytoplasm] + 3.94468 prot_Q76M72 [cytoplasm] => Heneicosanoylcarnitine [cytoplasm] + L-Carnitine [mitochondrion]. HMR 2700, encoded by Slc22a27.
- Heneicosanoylcarnitine [cytoplasm] + L-Carnitine [mitochondrion] + 1.49338 prot_A0JNU1 [cytoplasm] => Heneicosanoylcarnitine [mitochondrion] + L-Carnitine [cytoplasm]. HMR 2700 (reversible), encoded by Slc22a29.
- Heneicosanoylcarnitine [mitochondrion] + L-Carnitine [cytoplasm] + 1.49338 prot_A0JNU1 [cytoplasm] => Heneicosanoylcarnitine [cytoplasm] + L-Carnitine [mitochondrion]. HMR 2700, encoded by Slc22a29.
- Heneicosanoylcarnitine [cytoplasm] + L-Carnitine [mitochondrion] + 25.5549 prot_A0A3B2WB35 [cytoplasm] => Heneicosanoylcarnitine [mitochondrion] + L-Carnitine [cytoplasm]. HMR 2700 (reversible), encoded by Slc22a1.
- Heneicosanoylcarnitine [mitochondrion] + L-Carnitine [cytoplasm] + 25.5549 prot_A0A3B2WB35 [cytoplasm] => Heneicosanoylcarnitine [cytoplasm] + L-Carnitine [mitochondrion]. HMR 2700, encoded by Slc22a1.
- Heneicosanoylcarnitine [cytoplasm] + L-Carnitine [mitochondrion] + 5.36892 prot_Q7TPW6 [cytoplasm] => Heneicosanoylcarnitine [mitochondrion] + L-Carnitine [cytoplasm]. HMR 2700 (reversible), encoded by Slc25a20.
- Heneicosanoylcarnitine [mitochondrion] + L-Carnitine [cytoplasm] + 5.36892 prot_Q7TPW6 [cytoplasm] => Heneicosanoylcarnitine [cytoplasm] + L-Carnitine [mitochondrion]. HMR 2700, encoded by Slc25a20.
- Heneicosanoylcarnitine [cytoplasm] + L-Carnitine [mitochondrion] + 0.415778 prot_Q8BL03 [cytoplasm] => Heneicosanoylcarnitine [mitochondrion] + L-Carnitine [cytoplasm]. HMR 2700 (reversible), encoded by Slc25a29.
- Heneicosanoylcarnitine [mitochondrion] + L-Carnitine [cytoplasm] + 0.415778 prot_Q8BL03 [cytoplasm] => Heneicosanoylcarnitine [cytoplasm] + L-Carnitine [mitochondrion]. HMR 2700, encoded by Slc25a29.
- Heneicosanoyl Coenzyme A [mitochondrion] + L-Carnitine [mitochondrion] + 0.195369 prot_H7BX88 [cytoplasm] => Heneicosanoylcarnitine [mitochondrion] + CoA [mitochondrion]. Carnitine O-Acetyltransferase (reversible), encoded by Crat.
- Heneicosanoylcarnitine [mitochondrion] + CoA [mitochondrion] + 0.195369 prot_H7BX88 [cytoplasm] => Heneicosanoyl Coenzyme A [mitochondrion] + L-Carnitine [mitochondrion]. Carnitine O-Acetyltransferase, encoded by Crat.
- Heneicosanoyl Coenzyme A [mitochondrion] + L-Carnitine [mitochondrion] + 0.0132414 prot_A2A8E7 [cytoplasm] => Heneicosanoylcarnitine [mitochondrion] + CoA [mitochondrion]. Carnitine O-Acetyltransferase (reversible), encoded by Cpt2.
- Heneicosanoylcarnitine [mitochondrion] + CoA [mitochondrion] + 0.0132414 prot_A2A8E7 [cytoplasm] => Heneicosanoyl Coenzyme A [mitochondrion] + L-Carnitine [mitochondrion]. Carnitine O-Acetyltransferase, encoded by Cpt2.
- Docosanoylcarnitine [cytoplasm] + L-Carnitine [mitochondrion] + 7.80836 prot_Q8VCA0 [cytoplasm] => Docosanoylcarnitine [mitochondrion] + L-Carnitine [cytoplasm]. HMR 2703 (reversible), encoded by Slc22a19.
- Docosanoylcarnitine [mitochondrion] + L-Carnitine [cytoplasm] + 7.80836 prot_Q8VCA0 [cytoplasm] => Docosanoylcarnitine [cytoplasm] + L-Carnitine [mitochondrion]. HMR 2703, encoded by Slc22a19.
- Docosanoylcarnitine [cytoplasm] + L-Carnitine [mitochondrion] + 4.52644 prot_Q9Z306 [cytoplasm] => Docosanoylcarnitine [mitochondrion] + L-Carnitine [cytoplasm]. HMR 2703 (reversible), encoded by Slc22a4.
- Docosanoylcarnitine [mitochondrion] + L-Carnitine [cytoplasm] + 4.52644 prot_Q9Z306 [cytoplasm] => Docosanoylcarnitine [cytoplasm] + L-Carnitine [mitochondrion]. HMR 2703, encoded by Slc22a4.
- Docosanoylcarnitine [cytoplasm] + L-Carnitine [mitochondrion] + 2.64639 prot_Q810T7 [cytoplasm] => Docosanoylcarnitine [mitochondrion] + L-Carnitine [cytoplasm]. HMR 2703 (reversible), encoded by Slc22a30.
- Docosanoylcarnitine [mitochondrion] + L-Carnitine [cytoplasm] + 2.64639 prot_Q810T7 [cytoplasm] => Docosanoylcarnitine [cytoplasm] + L-Carnitine [mitochondrion]. HMR 2703, encoded by Slc22a30.
- Docosanoylcarnitine [cytoplasm] + L-Carnitine [mitochondrion] + 12.543 prot_Q8VDE6 [cytoplasm] => Docosanoylcarnitine [mitochondrion] + L-Carnitine [cytoplasm]. HMR 2703 (reversible), encoded by Slc22a26.
- Docosanoylcarnitine [mitochondrion] + L-Carnitine [cytoplasm] + 12.543 prot_Q8VDE6 [cytoplasm] => Docosanoylcarnitine [cytoplasm] + L-Carnitine [mitochondrion]. HMR 2703, encoded by Slc22a26.
- Docosanoylcarnitine [cytoplasm] + L-Carnitine [mitochondrion] + 1.24268 prot_Q8BWE8 [cytoplasm] => Docosanoylcarnitine [mitochondrion] + L-Carnitine [cytoplasm]. HMR 2703 (reversible), encoded by Slc22a28.
- Docosanoylcarnitine [mitochondrion] + L-Carnitine [cytoplasm] + 1.24268 prot_Q8BWE8 [cytoplasm] => Docosanoylcarnitine [cytoplasm] + L-Carnitine [mitochondrion]. HMR 2703, encoded by Slc22a28.
- Docosanoylcarnitine [cytoplasm] + L-Carnitine [mitochondrion] + 3.36438 prot_Q76M72 [cytoplasm] => Docosanoylcarnitine [mitochondrion] + L-Carnitine [cytoplasm]. HMR 2703 (reversible), encoded by Slc22a27.
- Docosanoylcarnitine [mitochondrion] + L-Carnitine [cytoplasm] + 3.36438 prot_Q76M72 [cytoplasm] => Docosanoylcarnitine [cytoplasm] + L-Carnitine [mitochondrion]. HMR 2703, encoded by Slc22a27.
- Docosanoylcarnitine [cytoplasm] + L-Carnitine [mitochondrion] + 1.49338 prot_A0JNU1 [cytoplasm] => Docosanoylcarnitine [mitochondrion] + L-Carnitine [cytoplasm]. HMR 2703 (reversible), encoded by Slc22a29.
- Docosanoylcarnitine [mitochondrion] + L-Carnitine [cytoplasm] + 1.49338 prot_A0JNU1 [cytoplasm] => Docosanoylcarnitine [cytoplasm] + L-Carnitine [mitochondrion]. HMR 2703, encoded by Slc22a29.
- Docosanoylcarnitine [cytoplasm] + L-Carnitine [mitochondrion] + 18.4087 prot_A0A3B2WB35 [cytoplasm] => Docosanoylcarnitine [mitochondrion] + L-Carnitine [cytoplasm]. HMR 2703 (reversible), encoded by Slc22a1.
- Docosanoylcarnitine [mitochondrion] + L-Carnitine [cytoplasm] + 18.4087 prot_A0A3B2WB35 [cytoplasm] => Docosanoylcarnitine [cytoplasm] + L-Carnitine [mitochondrion]. HMR 2703, encoded by Slc22a1.
- Docosanoylcarnitine [cytoplasm] + L-Carnitine [mitochondrion] + 4.88828 prot_Q7TPW6 [cytoplasm] => Docosanoylcarnitine [mitochondrion] + L-Carnitine [cytoplasm]. HMR 2703 (reversible), encoded by Slc25a20.
- Docosanoylcarnitine [mitochondrion] + L-Carnitine [cytoplasm] + 4.88828 prot_Q7TPW6 [cytoplasm] => Docosanoylcarnitine [cytoplasm] + L-Carnitine [mitochondrion]. HMR 2703, encoded by Slc25a20.
- Docosanoylcarnitine [cytoplasm] + L-Carnitine [mitochondrion] + 0.415778 prot_Q8BL03 [cytoplasm] => Docosanoylcarnitine [mitochondrion] + L-Carnitine [cytoplasm]. HMR 2703 (reversible), encoded by Slc25a29.
- Docosanoylcarnitine [mitochondrion] + L-Carnitine [cytoplasm] + 0.415778 prot_Q8BL03 [cytoplasm] => Docosanoylcarnitine [cytoplasm] + L-Carnitine [mitochondrion]. HMR 2703, encoded by Slc25a29.
- L-Carnitine [mitochondrion] + Docosanoyl Coenzyme A [mitochondrion] + 0.195369 prot_H7BX88 [cytoplasm] => Docosanoylcarnitine [mitochondrion] + CoA [mitochondrion]. Carnitine O-Acetyltransferase (reversible), encoded by Crat.
- Docosanoylcarnitine [mitochondrion] + CoA [mitochondrion] + 0.195369 prot_H7BX88 [cytoplasm] => L-Carnitine [mitochondrion] + Docosanoyl Coenzyme A [mitochondrion]. Carnitine O-Acetyltransferase, encoded by Crat.
- L-Carnitine [mitochondrion] + Docosanoyl Coenzyme A [mitochondrion] + 0.0132414 prot_A2A8E7 [cytoplasm] => Docosanoylcarnitine [mitochondrion] + CoA [mitochondrion]. Carnitine O-Acetyltransferase (reversible), encoded by Cpt2.
- Docosanoylcarnitine [mitochondrion] + CoA [mitochondrion] + 0.0132414 prot_A2A8E7 [cytoplasm] => L-Carnitine [mitochondrion] + Docosanoyl Coenzyme A [mitochondrion]. Carnitine O-Acetyltransferase, encoded by Cpt2.
- Docosenoylcarnitine [cytoplasm] + L-Carnitine [mitochondrion] + 7.81775 prot_Q8VCA0 [cytoplasm] => Docosenoylcarnitine [mitochondrion] + L-Carnitine [cytoplasm]. HMR 2706 (reversible), encoded by Slc22a19.
- Docosenoylcarnitine [mitochondrion] + L-Carnitine [cytoplasm] + 7.81775 prot_Q8VCA0 [cytoplasm] => Docosenoylcarnitine [cytoplasm] + L-Carnitine [mitochondrion]. HMR 2706, encoded by Slc22a19.
- Docosenoylcarnitine [cytoplasm] + L-Carnitine [mitochondrion] + 4.52644 prot_Q9Z306 [cytoplasm] => Docosenoylcarnitine [mitochondrion] + L-Carnitine [cytoplasm]. HMR 2706 (reversible), encoded by Slc22a4.
- Docosenoylcarnitine [mitochondrion] + L-Carnitine [cytoplasm] + 4.52644 prot_Q9Z306 [cytoplasm] => Docosenoylcarnitine [cytoplasm] + L-Carnitine [mitochondrion]. HMR 2706, encoded by Slc22a4.
- Docosenoylcarnitine [cytoplasm] + L-Carnitine [mitochondrion] + 3.09369 prot_Q810T7 [cytoplasm] => Docosenoylcarnitine [mitochondrion] + L-Carnitine [cytoplasm]. HMR 2706 (reversible), encoded by Slc22a30.
- Docosenoylcarnitine [mitochondrion] + L-Carnitine [cytoplasm] + 3.09369 prot_Q810T7 [cytoplasm] => Docosenoylcarnitine [cytoplasm] + L-Carnitine [mitochondrion]. HMR 2706, encoded by Slc22a30.
- Docosenoylcarnitine [cytoplasm] + L-Carnitine [mitochondrion] + 13.5719 prot_Q8VDE6 [cytoplasm] => Docosenoylcarnitine [mitochondrion] + L-Carnitine [cytoplasm]. HMR 2706 (reversible), encoded by Slc22a26.
- Docosenoylcarnitine [mitochondrion] + L-Carnitine [cytoplasm] + 13.5719 prot_Q8VDE6 [cytoplasm] => Docosenoylcarnitine [cytoplasm] + L-Carnitine [mitochondrion]. HMR 2706, encoded by Slc22a26.
- Docosenoylcarnitine [cytoplasm] + L-Carnitine [mitochondrion] + 1.24268 prot_Q8BWE8 [cytoplasm] => Docosenoylcarnitine [mitochondrion] + L-Carnitine [cytoplasm]. HMR 2706 (reversible), encoded by Slc22a28.
- Docosenoylcarnitine [mitochondrion] + L-Carnitine [cytoplasm] + 1.24268 prot_Q8BWE8 [cytoplasm] => Docosenoylcarnitine [cytoplasm] + L-Carnitine [mitochondrion]. HMR 2706, encoded by Slc22a28.
- Docosenoylcarnitine [cytoplasm] + L-Carnitine [mitochondrion] + 3.94468 prot_Q76M72 [cytoplasm] => Docosenoylcarnitine [mitochondrion] + L-Carnitine [cytoplasm]. HMR 2706 (reversible), encoded by Slc22a27.
- Docosenoylcarnitine [mitochondrion] + L-Carnitine [cytoplasm] + 3.94468 prot_Q76M72 [cytoplasm] => Docosenoylcarnitine [cytoplasm] + L-Carnitine [mitochondrion]. HMR 2706, encoded by Slc22a27.
- Docosenoylcarnitine [cytoplasm] + L-Carnitine [mitochondrion] + 1.49338 prot_A0JNU1 [cytoplasm] => Docosenoylcarnitine [mitochondrion] + L-Carnitine [cytoplasm]. HMR 2706 (reversible), encoded by Slc22a29.
- Docosenoylcarnitine [mitochondrion] + L-Carnitine [cytoplasm] + 1.49338 prot_A0JNU1 [cytoplasm] => Docosenoylcarnitine [cytoplasm] + L-Carnitine [mitochondrion]. HMR 2706, encoded by Slc22a29.
- Docosenoylcarnitine [cytoplasm] + L-Carnitine [mitochondrion] + 25.5549 prot_A0A3B2WB35 [cytoplasm] => Docosenoylcarnitine [mitochondrion] + L-Carnitine [cytoplasm]. HMR 2706 (reversible), encoded by Slc22a1.
- Docosenoylcarnitine [mitochondrion] + L-Carnitine [cytoplasm] + 25.5549 prot_A0A3B2WB35 [cytoplasm] => Docosenoylcarnitine [cytoplasm] + L-Carnitine [mitochondrion]. HMR 2706, encoded by Slc22a1.
- Docosenoylcarnitine [cytoplasm] + L-Carnitine [mitochondrion] + 5.36892 prot_Q7TPW6 [cytoplasm] => Docosenoylcarnitine [mitochondrion] + L-Carnitine [cytoplasm]. HMR 2706 (reversible), encoded by Slc25a20.
- Docosenoylcarnitine [mitochondrion] + L-Carnitine [cytoplasm] + 5.36892 prot_Q7TPW6 [cytoplasm] => Docosenoylcarnitine [cytoplasm] + L-Carnitine [mitochondrion]. HMR 2706, encoded by Slc25a20.
- Docosenoylcarnitine [cytoplasm] + L-Carnitine [mitochondrion] + 0.415778 prot_Q8BL03 [cytoplasm] => Docosenoylcarnitine [mitochondrion] + L-Carnitine [cytoplasm]. HMR 2706 (reversible), encoded by Slc25a29.
- Docosenoylcarnitine [mitochondrion] + L-Carnitine [cytoplasm] + 0.415778 prot_Q8BL03 [cytoplasm] => Docosenoylcarnitine [cytoplasm] + L-Carnitine [mitochondrion]. HMR 2706, encoded by Slc25a29.
- Docosenoyl Coenzyme A [mitochondrion] + L-Carnitine [mitochondrion] + 0.195369 prot_H7BX88 [cytoplasm] => Docosenoylcarnitine [mitochondrion] + CoA [mitochondrion]. Carnitine O-Acetyltransferase, encoded by Crat.
- Docosenoylcarnitine [mitochondrion] + CoA [mitochondrion] + 0.195369 prot_H7BX88 [cytoplasm] => Docosenoyl Coenzyme A [mitochondrion] + L-Carnitine [mitochondrion]. Carnitine O-Acetyltransferase (reversible), encoded by Crat.
- Docosenoyl Coenzyme A [mitochondrion] + L-Carnitine [mitochondrion] + 0.0132414 prot_A2A8E7 [cytoplasm] => Docosenoylcarnitine [mitochondrion] + CoA [mitochondrion]. Carnitine O-Acetyltransferase, encoded by Cpt2.
- Docosenoylcarnitine [mitochondrion] + CoA [mitochondrion] + 0.0132414 prot_A2A8E7 [cytoplasm] => Docosenoyl Coenzyme A [mitochondrion] + L-Carnitine [mitochondrion]. Carnitine O-Acetyltransferase (reversible), encoded by Cpt2.
- Docosenoylcarnitine(11) [cytoplasm] + L-Carnitine [mitochondrion] + 7.81775 prot_Q8VCA0 [cytoplasm] => Docosenoylcarnitine(11) [mitochondrion] + L-Carnitine [cytoplasm]. HMR 2709 (reversible), encoded by Slc22a19.
- Docosenoylcarnitine(11) [mitochondrion] + L-Carnitine [cytoplasm] + 7.81775 prot_Q8VCA0 [cytoplasm] => Docosenoylcarnitine(11) [cytoplasm] + L-Carnitine [mitochondrion]. HMR 2709, encoded by Slc22a19.
- Docosenoylcarnitine(11) [cytoplasm] + L-Carnitine [mitochondrion] + 4.52644 prot_Q9Z306 [cytoplasm] => Docosenoylcarnitine(11) [mitochondrion] + L-Carnitine [cytoplasm]. HMR 2709 (reversible), encoded by Slc22a4.
- Docosenoylcarnitine(11) [mitochondrion] + L-Carnitine [cytoplasm] + 4.52644 prot_Q9Z306 [cytoplasm] => Docosenoylcarnitine(11) [cytoplasm] + L-Carnitine [mitochondrion]. HMR 2709, encoded by Slc22a4.
- Docosenoylcarnitine(11) [cytoplasm] + L-Carnitine [mitochondrion] + 3.09369 prot_Q810T7 [cytoplasm] => Docosenoylcarnitine(11) [mitochondrion] + L-Carnitine [cytoplasm]. HMR 2709 (reversible), encoded by Slc22a30.
- Docosenoylcarnitine(11) [mitochondrion] + L-Carnitine [cytoplasm] + 3.09369 prot_Q810T7 [cytoplasm] => Docosenoylcarnitine(11) [cytoplasm] + L-Carnitine [mitochondrion]. HMR 2709, encoded by Slc22a30.
- Docosenoylcarnitine(11) [cytoplasm] + L-Carnitine [mitochondrion] + 13.5719 prot_Q8VDE6 [cytoplasm] => Docosenoylcarnitine(11) [mitochondrion] + L-Carnitine [cytoplasm]. HMR 2709 (reversible), encoded by Slc22a26.
- Docosenoylcarnitine(11) [mitochondrion] + L-Carnitine [cytoplasm] + 13.5719 prot_Q8VDE6 [cytoplasm] => Docosenoylcarnitine(11) [cytoplasm] + L-Carnitine [mitochondrion]. HMR 2709, encoded by Slc22a26.
- Docosenoylcarnitine(11) [cytoplasm] + L-Carnitine [mitochondrion] + 1.24268 prot_Q8BWE8 [cytoplasm] => Docosenoylcarnitine(11) [mitochondrion] + L-Carnitine [cytoplasm]. HMR 2709 (reversible), encoded by Slc22a28.
- Docosenoylcarnitine(11) [mitochondrion] + L-Carnitine [cytoplasm] + 1.24268 prot_Q8BWE8 [cytoplasm] => Docosenoylcarnitine(11) [cytoplasm] + L-Carnitine [mitochondrion]. HMR 2709, encoded by Slc22a28.
- Docosenoylcarnitine(11) [cytoplasm] + L-Carnitine [mitochondrion] + 3.94468 prot_Q76M72 [cytoplasm] => Docosenoylcarnitine(11) [mitochondrion] + L-Carnitine [cytoplasm]. HMR 2709 (reversible), encoded by Slc22a27.
- Docosenoylcarnitine(11) [mitochondrion] + L-Carnitine [cytoplasm] + 3.94468 prot_Q76M72 [cytoplasm] => Docosenoylcarnitine(11) [cytoplasm] + L-Carnitine [mitochondrion]. HMR 2709, encoded by Slc22a27.
- Docosenoylcarnitine(11) [cytoplasm] + L-Carnitine [mitochondrion] + 1.49338 prot_A0JNU1 [cytoplasm] => Docosenoylcarnitine(11) [mitochondrion] + L-Carnitine [cytoplasm]. HMR 2709 (reversible), encoded by Slc22a29.
- Docosenoylcarnitine(11) [mitochondrion] + L-Carnitine [cytoplasm] + 1.49338 prot_A0JNU1 [cytoplasm] => Docosenoylcarnitine(11) [cytoplasm] + L-Carnitine [mitochondrion]. HMR 2709, encoded by Slc22a29.
- Docosenoylcarnitine(11) [cytoplasm] + L-Carnitine [mitochondrion] + 25.5549 prot_A0A3B2WB35 [cytoplasm] => Docosenoylcarnitine(11) [mitochondrion] + L-Carnitine [cytoplasm]. HMR 2709 (reversible), encoded by Slc22a1.
- Docosenoylcarnitine(11) [mitochondrion] + L-Carnitine [cytoplasm] + 25.5549 prot_A0A3B2WB35 [cytoplasm] => Docosenoylcarnitine(11) [cytoplasm] + L-Carnitine [mitochondrion]. HMR 2709, encoded by Slc22a1.
- Docosenoylcarnitine(11) [cytoplasm] + L-Carnitine [mitochondrion] + 5.36892 prot_Q7TPW6 [cytoplasm] => Docosenoylcarnitine(11) [mitochondrion] + L-Carnitine [cytoplasm]. HMR 2709 (reversible), encoded by Slc25a20.
- Docosenoylcarnitine(11) [mitochondrion] + L-Carnitine [cytoplasm] + 5.36892 prot_Q7TPW6 [cytoplasm] => Docosenoylcarnitine(11) [cytoplasm] + L-Carnitine [mitochondrion]. HMR 2709, encoded by Slc25a20.
- Docosenoylcarnitine(11) [cytoplasm] + L-Carnitine [mitochondrion] + 0.415778 prot_Q8BL03 [cytoplasm] => Docosenoylcarnitine(11) [mitochondrion] + L-Carnitine [cytoplasm]. HMR 2709 (reversible), encoded by Slc25a29.
- Docosenoylcarnitine(11) [mitochondrion] + L-Carnitine [cytoplasm] + 0.415778 prot_Q8BL03 [cytoplasm] => Docosenoylcarnitine(11) [cytoplasm] + L-Carnitine [mitochondrion]. HMR 2709, encoded by Slc25a29.
- 11Z-Docosenoyl Coenzyme A [mitochondrion] + L-Carnitine [mitochondrion] + 0.195369 prot_H7BX88 [cytoplasm] => Docosenoylcarnitine(11) [mitochondrion] + CoA [mitochondrion]. Carnitine O-Acetyltransferase, encoded by Crat.
- Docosenoylcarnitine(11) [mitochondrion] + CoA [mitochondrion] + 0.195369 prot_H7BX88 [cytoplasm] => 11Z-Docosenoyl Coenzyme A [mitochondrion] + L-Carnitine [mitochondrion]. Carnitine O-Acetyltransferase (reversible), encoded by Crat.
- 11Z-Docosenoyl Coenzyme A [mitochondrion] + L-Carnitine [mitochondrion] + 0.0132414 prot_A2A8E7 [cytoplasm] => Docosenoylcarnitine(11) [mitochondrion] + CoA [mitochondrion]. Carnitine O-Acetyltransferase, encoded by Cpt2.
- Docosenoylcarnitine(11) [mitochondrion] + CoA [mitochondrion] + 0.0132414 prot_A2A8E7 [cytoplasm] => 11Z-Docosenoyl Coenzyme A [mitochondrion] + L-Carnitine [mitochondrion]. Carnitine O-Acetyltransferase (reversible), encoded by Cpt2.
- Octadecatrienoylcarnitine [cytoplasm] + L-Carnitine [mitochondrion] + 2.85263 prot_Q8VCA0 [cytoplasm] => Octadecatrienoylcarnitine [mitochondrion] + L-Carnitine [cytoplasm]. HMR 2712 (reversible), encoded by Slc22a19.
- Octadecatrienoylcarnitine [mitochondrion] + L-Carnitine [cytoplasm] + 2.85263 prot_Q8VCA0 [cytoplasm] => Octadecatrienoylcarnitine [cytoplasm] + L-Carnitine [mitochondrion]. HMR 2712, encoded by Slc22a19.
- Octadecatrienoylcarnitine [cytoplasm] + L-Carnitine [mitochondrion] + 1.28095 prot_Q9Z306 [cytoplasm] => Octadecatrienoylcarnitine [mitochondrion] + L-Carnitine [cytoplasm]. HMR 2712 (reversible), encoded by Slc22a4.
- Octadecatrienoylcarnitine [mitochondrion] + L-Carnitine [cytoplasm] + 1.28095 prot_Q9Z306 [cytoplasm] => Octadecatrienoylcarnitine [cytoplasm] + L-Carnitine [mitochondrion]. HMR 2712, encoded by Slc22a4.
- Octadecatrienoylcarnitine [cytoplasm] + L-Carnitine [mitochondrion] + 0.941039 prot_Q810T7 [cytoplasm] => Octadecatrienoylcarnitine [mitochondrion] + L-Carnitine [cytoplasm]. HMR 2712 (reversible), encoded by Slc22a30.
- Octadecatrienoylcarnitine [mitochondrion] + L-Carnitine [cytoplasm] + 0.941039 prot_Q810T7 [cytoplasm] => Octadecatrienoylcarnitine [cytoplasm] + L-Carnitine [mitochondrion]. HMR 2712, encoded by Slc22a30.
- Octadecatrienoylcarnitine [cytoplasm] + L-Carnitine [mitochondrion] + 6.86923 prot_Q8VDE6 [cytoplasm] => Octadecatrienoylcarnitine [mitochondrion] + L-Carnitine [cytoplasm]. HMR 2712 (reversible), encoded by Slc22a26.
- Octadecatrienoylcarnitine [mitochondrion] + L-Carnitine [cytoplasm] + 6.86923 prot_Q8VDE6 [cytoplasm] => Octadecatrienoylcarnitine [cytoplasm] + L-Carnitine [mitochondrion]. HMR 2712, encoded by Slc22a26.
- Octadecatrienoylcarnitine [cytoplasm] + L-Carnitine [mitochondrion] + 0.419407 prot_Q8BWE8 [cytoplasm] => Octadecatrienoylcarnitine [mitochondrion] + L-Carnitine [cytoplasm]. HMR 2712 (reversible), encoded by Slc22a28.
- Octadecatrienoylcarnitine [mitochondrion] + L-Carnitine [cytoplasm] + 0.419407 prot_Q8BWE8 [cytoplasm] => Octadecatrienoylcarnitine [cytoplasm] + L-Carnitine [mitochondrion]. HMR 2712, encoded by Slc22a28.
- Octadecatrienoylcarnitine [cytoplasm] + L-Carnitine [mitochondrion] + 1.16925 prot_Q76M72 [cytoplasm] => Octadecatrienoylcarnitine [mitochondrion] + L-Carnitine [cytoplasm]. HMR 2712 (reversible), encoded by Slc22a27.
- Octadecatrienoylcarnitine [mitochondrion] + L-Carnitine [cytoplasm] + 1.16925 prot_Q76M72 [cytoplasm] => Octadecatrienoylcarnitine [cytoplasm] + L-Carnitine [mitochondrion]. HMR 2712, encoded by Slc22a27.
- Octadecatrienoylcarnitine [cytoplasm] + L-Carnitine [mitochondrion] + 0.50063 prot_A0JNU1 [cytoplasm] => Octadecatrienoylcarnitine [mitochondrion] + L-Carnitine [cytoplasm]. HMR 2712 (reversible), encoded by Slc22a29.
- Octadecatrienoylcarnitine [mitochondrion] + L-Carnitine [cytoplasm] + 0.50063 prot_A0JNU1 [cytoplasm] => Octadecatrienoylcarnitine [cytoplasm] + L-Carnitine [mitochondrion]. HMR 2712, encoded by Slc22a29.
- Octadecatrienoylcarnitine [cytoplasm] + L-Carnitine [mitochondrion] + 8.2973 prot_A0A3B2WB35 [cytoplasm] => Octadecatrienoylcarnitine [mitochondrion] + L-Carnitine [cytoplasm]. HMR 2712 (reversible), encoded by Slc22a1.
- Octadecatrienoylcarnitine [mitochondrion] + L-Carnitine [cytoplasm] + 8.2973 prot_A0A3B2WB35 [cytoplasm] => Octadecatrienoylcarnitine [cytoplasm] + L-Carnitine [mitochondrion]. HMR 2712, encoded by Slc22a1.
- Octadecatrienoylcarnitine [cytoplasm] + L-Carnitine [mitochondrion] + 2.66563 prot_Q7TPW6 [cytoplasm] => Octadecatrienoylcarnitine [mitochondrion] + L-Carnitine [cytoplasm]. HMR 2712 (reversible), encoded by Slc25a20.
- Octadecatrienoylcarnitine [mitochondrion] + L-Carnitine [cytoplasm] + 2.66563 prot_Q7TPW6 [cytoplasm] => Octadecatrienoylcarnitine [cytoplasm] + L-Carnitine [mitochondrion]. HMR 2712, encoded by Slc25a20.
- Octadecatrienoylcarnitine [cytoplasm] + L-Carnitine [mitochondrion] + 0.16935 prot_Q8BL03 [cytoplasm] => Octadecatrienoylcarnitine [mitochondrion] + L-Carnitine [cytoplasm]. HMR 2712 (reversible), encoded by Slc25a29.
- Octadecatrienoylcarnitine [mitochondrion] + L-Carnitine [cytoplasm] + 0.16935 prot_Q8BL03 [cytoplasm] => Octadecatrienoylcarnitine [cytoplasm] + L-Carnitine [mitochondrion]. HMR 2712, encoded by Slc25a29.
- L-Carnitine [mitochondrion] + Alpha-Linolenoyl Coenzyme A [mitochondrion] + 0.195369 prot_H7BX88 [cytoplasm] => Octadecatrienoylcarnitine [mitochondrion] + CoA [mitochondrion]. Carnitine O-Acetyltransferase (reversible), encoded by Crat.
- Octadecatrienoylcarnitine [mitochondrion] + CoA [mitochondrion] + 0.195369 prot_H7BX88 [cytoplasm] => L-Carnitine [mitochondrion] + Alpha-Linolenoyl Coenzyme A [mitochondrion]. Carnitine O-Acetyltransferase, encoded by Crat.
- L-Carnitine [mitochondrion] + Alpha-Linolenoyl Coenzyme A [mitochondrion] + 0.0132414 prot_A2A8E7 [cytoplasm] => Octadecatrienoylcarnitine [mitochondrion] + CoA [mitochondrion]. Carnitine O-Acetyltransferase (reversible), encoded by Cpt2.
- Octadecatrienoylcarnitine [mitochondrion] + CoA [mitochondrion] + 0.0132414 prot_A2A8E7 [cytoplasm] => L-Carnitine [mitochondrion] + Alpha-Linolenoyl Coenzyme A [mitochondrion]. Carnitine O-Acetyltransferase, encoded by Cpt2.
- L-Carnitine [mitochondrion] + 7.81775 prot_Q8VCA0 [cytoplasm] + 6Z,9Z,12Z,15Z-Octadecatetraenoylcarnitine [cytoplasm] => L-Carnitine [cytoplasm] + 6Z,9Z,12Z,15Z-Octadecatetraenoylcarnitine [mitochondrion]. HMR 2715, encoded by Slc22a19.
- L-Carnitine [cytoplasm] + 7.81775 prot_Q8VCA0 [cytoplasm] + 6Z,9Z,12Z,15Z-Octadecatetraenoylcarnitine [mitochondrion] => L-Carnitine [mitochondrion] + 6Z,9Z,12Z,15Z-Octadecatetraenoylcarnitine [cytoplasm]. HMR 2715 (reversible), encoded by Slc22a19.
- L-Carnitine [mitochondrion] + 4.52644 prot_Q9Z306 [cytoplasm] + 6Z,9Z,12Z,15Z-Octadecatetraenoylcarnitine [cytoplasm] => L-Carnitine [cytoplasm] + 6Z,9Z,12Z,15Z-Octadecatetraenoylcarnitine [mitochondrion]. HMR 2715, encoded by Slc22a4.
- L-Carnitine [cytoplasm] + 4.52644 prot_Q9Z306 [cytoplasm] + 6Z,9Z,12Z,15Z-Octadecatetraenoylcarnitine [mitochondrion] => L-Carnitine [mitochondrion] + 6Z,9Z,12Z,15Z-Octadecatetraenoylcarnitine [cytoplasm]. HMR 2715 (reversible), encoded by Slc22a4.
- L-Carnitine [mitochondrion] + 3.09369 prot_Q810T7 [cytoplasm] + 6Z,9Z,12Z,15Z-Octadecatetraenoylcarnitine [cytoplasm] => L-Carnitine [cytoplasm] + 6Z,9Z,12Z,15Z-Octadecatetraenoylcarnitine [mitochondrion]. HMR 2715, encoded by Slc22a30.
- L-Carnitine [cytoplasm] + 3.09369 prot_Q810T7 [cytoplasm] + 6Z,9Z,12Z,15Z-Octadecatetraenoylcarnitine [mitochondrion] => L-Carnitine [mitochondrion] + 6Z,9Z,12Z,15Z-Octadecatetraenoylcarnitine [cytoplasm]. HMR 2715 (reversible), encoded by Slc22a30.
- L-Carnitine [mitochondrion] + 13.5719 prot_Q8VDE6 [cytoplasm] + 6Z,9Z,12Z,15Z-Octadecatetraenoylcarnitine [cytoplasm] => L-Carnitine [cytoplasm] + 6Z,9Z,12Z,15Z-Octadecatetraenoylcarnitine [mitochondrion]. HMR 2715, encoded by Slc22a26.
- L-Carnitine [cytoplasm] + 13.5719 prot_Q8VDE6 [cytoplasm] + 6Z,9Z,12Z,15Z-Octadecatetraenoylcarnitine [mitochondrion] => L-Carnitine [mitochondrion] + 6Z,9Z,12Z,15Z-Octadecatetraenoylcarnitine [cytoplasm]. HMR 2715 (reversible), encoded by Slc22a26.
- L-Carnitine [mitochondrion] + 1.24268 prot_Q8BWE8 [cytoplasm] + 6Z,9Z,12Z,15Z-Octadecatetraenoylcarnitine [cytoplasm] => L-Carnitine [cytoplasm] + 6Z,9Z,12Z,15Z-Octadecatetraenoylcarnitine [mitochondrion]. HMR 2715, encoded by Slc22a28.
- L-Carnitine [cytoplasm] + 1.24268 prot_Q8BWE8 [cytoplasm] + 6Z,9Z,12Z,15Z-Octadecatetraenoylcarnitine [mitochondrion] => L-Carnitine [mitochondrion] + 6Z,9Z,12Z,15Z-Octadecatetraenoylcarnitine [cytoplasm]. HMR 2715 (reversible), encoded by Slc22a28.
- L-Carnitine [mitochondrion] + 3.94468 prot_Q76M72 [cytoplasm] + 6Z,9Z,12Z,15Z-Octadecatetraenoylcarnitine [cytoplasm] => L-Carnitine [cytoplasm] + 6Z,9Z,12Z,15Z-Octadecatetraenoylcarnitine [mitochondrion]. HMR 2715, encoded by Slc22a27.
- L-Carnitine [cytoplasm] + 3.94468 prot_Q76M72 [cytoplasm] + 6Z,9Z,12Z,15Z-Octadecatetraenoylcarnitine [mitochondrion] => L-Carnitine [mitochondrion] + 6Z,9Z,12Z,15Z-Octadecatetraenoylcarnitine [cytoplasm]. HMR 2715 (reversible), encoded by Slc22a27.
- L-Carnitine [mitochondrion] + 1.49338 prot_A0JNU1 [cytoplasm] + 6Z,9Z,12Z,15Z-Octadecatetraenoylcarnitine [cytoplasm] => L-Carnitine [cytoplasm] + 6Z,9Z,12Z,15Z-Octadecatetraenoylcarnitine [mitochondrion]. HMR 2715, encoded by Slc22a29.
- L-Carnitine [cytoplasm] + 1.49338 prot_A0JNU1 [cytoplasm] + 6Z,9Z,12Z,15Z-Octadecatetraenoylcarnitine [mitochondrion] => L-Carnitine [mitochondrion] + 6Z,9Z,12Z,15Z-Octadecatetraenoylcarnitine [cytoplasm]. HMR 2715 (reversible), encoded by Slc22a29.
- L-Carnitine [mitochondrion] + 25.5549 prot_A0A3B2WB35 [cytoplasm] + 6Z,9Z,12Z,15Z-Octadecatetraenoylcarnitine [cytoplasm] => L-Carnitine [cytoplasm] + 6Z,9Z,12Z,15Z-Octadecatetraenoylcarnitine [mitochondrion]. HMR 2715, encoded by Slc22a1.
- L-Carnitine [cytoplasm] + 25.5549 prot_A0A3B2WB35 [cytoplasm] + 6Z,9Z,12Z,15Z-Octadecatetraenoylcarnitine [mitochondrion] => L-Carnitine [mitochondrion] + 6Z,9Z,12Z,15Z-Octadecatetraenoylcarnitine [cytoplasm]. HMR 2715 (reversible), encoded by Slc22a1.
- L-Carnitine [mitochondrion] + 5.36892 prot_Q7TPW6 [cytoplasm] + 6Z,9Z,12Z,15Z-Octadecatetraenoylcarnitine [cytoplasm] => L-Carnitine [cytoplasm] + 6Z,9Z,12Z,15Z-Octadecatetraenoylcarnitine [mitochondrion]. HMR 2715, encoded by Slc25a20.
- L-Carnitine [cytoplasm] + 5.36892 prot_Q7TPW6 [cytoplasm] + 6Z,9Z,12Z,15Z-Octadecatetraenoylcarnitine [mitochondrion] => L-Carnitine [mitochondrion] + 6Z,9Z,12Z,15Z-Octadecatetraenoylcarnitine [cytoplasm]. HMR 2715 (reversible), encoded by Slc25a20.
- L-Carnitine [mitochondrion] + 0.415778 prot_Q8BL03 [cytoplasm] + 6Z,9Z,12Z,15Z-Octadecatetraenoylcarnitine [cytoplasm] => L-Carnitine [cytoplasm] + 6Z,9Z,12Z,15Z-Octadecatetraenoylcarnitine [mitochondrion]. HMR 2715, encoded by Slc25a29.
- L-Carnitine [cytoplasm] + 0.415778 prot_Q8BL03 [cytoplasm] + 6Z,9Z,12Z,15Z-Octadecatetraenoylcarnitine [mitochondrion] => L-Carnitine [mitochondrion] + 6Z,9Z,12Z,15Z-Octadecatetraenoylcarnitine [cytoplasm]. HMR 2715 (reversible), encoded by Slc25a29.
- L-Carnitine [mitochondrion] + 8Z,11Z,14Z,17Z-Eicosatetraenoylcarnitine [cytoplasm] + 7.81775 prot_Q8VCA0 [cytoplasm] => L-Carnitine [cytoplasm] + 8Z,11Z,14Z,17Z-Eicosatetraenoylcarnitine [mitochondrion]. HMR 2718, encoded by Slc22a19.
- L-Carnitine [cytoplasm] + 8Z,11Z,14Z,17Z-Eicosatetraenoylcarnitine [mitochondrion] + 7.81775 prot_Q8VCA0 [cytoplasm] => L-Carnitine [mitochondrion] + 8Z,11Z,14Z,17Z-Eicosatetraenoylcarnitine [cytoplasm]. HMR 2718 (reversible), encoded by Slc22a19.
- L-Carnitine [mitochondrion] + 8Z,11Z,14Z,17Z-Eicosatetraenoylcarnitine [cytoplasm] + 4.52644 prot_Q9Z306 [cytoplasm] => L-Carnitine [cytoplasm] + 8Z,11Z,14Z,17Z-Eicosatetraenoylcarnitine [mitochondrion]. HMR 2718, encoded by Slc22a4.
- L-Carnitine [cytoplasm] + 8Z,11Z,14Z,17Z-Eicosatetraenoylcarnitine [mitochondrion] + 4.52644 prot_Q9Z306 [cytoplasm] => L-Carnitine [mitochondrion] + 8Z,11Z,14Z,17Z-Eicosatetraenoylcarnitine [cytoplasm]. HMR 2718 (reversible), encoded by Slc22a4.
- L-Carnitine [mitochondrion] + 8Z,11Z,14Z,17Z-Eicosatetraenoylcarnitine [cytoplasm] + 3.09369 prot_Q810T7 [cytoplasm] => L-Carnitine [cytoplasm] + 8Z,11Z,14Z,17Z-Eicosatetraenoylcarnitine [mitochondrion]. HMR 2718, encoded by Slc22a30.
- L-Carnitine [cytoplasm] + 8Z,11Z,14Z,17Z-Eicosatetraenoylcarnitine [mitochondrion] + 3.09369 prot_Q810T7 [cytoplasm] => L-Carnitine [mitochondrion] + 8Z,11Z,14Z,17Z-Eicosatetraenoylcarnitine [cytoplasm]. HMR 2718 (reversible), encoded by Slc22a30.
- L-Carnitine [mitochondrion] + 8Z,11Z,14Z,17Z-Eicosatetraenoylcarnitine [cytoplasm] + 13.5719 prot_Q8VDE6 [cytoplasm] => L-Carnitine [cytoplasm] + 8Z,11Z,14Z,17Z-Eicosatetraenoylcarnitine [mitochondrion]. HMR 2718, encoded by Slc22a26.
- L-Carnitine [cytoplasm] + 8Z,11Z,14Z,17Z-Eicosatetraenoylcarnitine [mitochondrion] + 13.5719 prot_Q8VDE6 [cytoplasm] => L-Carnitine [mitochondrion] + 8Z,11Z,14Z,17Z-Eicosatetraenoylcarnitine [cytoplasm]. HMR 2718 (reversible), encoded by Slc22a26.
- L-Carnitine [mitochondrion] + 8Z,11Z,14Z,17Z-Eicosatetraenoylcarnitine [cytoplasm] + 1.24268 prot_Q8BWE8 [cytoplasm] => L-Carnitine [cytoplasm] + 8Z,11Z,14Z,17Z-Eicosatetraenoylcarnitine [mitochondrion]. HMR 2718, encoded by Slc22a28.
- L-Carnitine [cytoplasm] + 8Z,11Z,14Z,17Z-Eicosatetraenoylcarnitine [mitochondrion] + 1.24268 prot_Q8BWE8 [cytoplasm] => L-Carnitine [mitochondrion] + 8Z,11Z,14Z,17Z-Eicosatetraenoylcarnitine [cytoplasm]. HMR 2718 (reversible), encoded by Slc22a28.
- L-Carnitine [mitochondrion] + 8Z,11Z,14Z,17Z-Eicosatetraenoylcarnitine [cytoplasm] + 3.94468 prot_Q76M72 [cytoplasm] => L-Carnitine [cytoplasm] + 8Z,11Z,14Z,17Z-Eicosatetraenoylcarnitine [mitochondrion]. HMR 2718, encoded by Slc22a27.
- L-Carnitine [cytoplasm] + 8Z,11Z,14Z,17Z-Eicosatetraenoylcarnitine [mitochondrion] + 3.94468 prot_Q76M72 [cytoplasm] => L-Carnitine [mitochondrion] + 8Z,11Z,14Z,17Z-Eicosatetraenoylcarnitine [cytoplasm]. HMR 2718 (reversible), encoded by Slc22a27.
- L-Carnitine [mitochondrion] + 8Z,11Z,14Z,17Z-Eicosatetraenoylcarnitine [cytoplasm] + 1.49338 prot_A0JNU1 [cytoplasm] => L-Carnitine [cytoplasm] + 8Z,11Z,14Z,17Z-Eicosatetraenoylcarnitine [mitochondrion]. HMR 2718, encoded by Slc22a29.
- L-Carnitine [cytoplasm] + 8Z,11Z,14Z,17Z-Eicosatetraenoylcarnitine [mitochondrion] + 1.49338 prot_A0JNU1 [cytoplasm] => L-Carnitine [mitochondrion] + 8Z,11Z,14Z,17Z-Eicosatetraenoylcarnitine [cytoplasm]. HMR 2718 (reversible), encoded by Slc22a29.
- L-Carnitine [mitochondrion] + 8Z,11Z,14Z,17Z-Eicosatetraenoylcarnitine [cytoplasm] + 25.5549 prot_A0A3B2WB35 [cytoplasm] => L-Carnitine [cytoplasm] + 8Z,11Z,14Z,17Z-Eicosatetraenoylcarnitine [mitochondrion]. HMR 2718, encoded by Slc22a1.
- L-Carnitine [cytoplasm] + 8Z,11Z,14Z,17Z-Eicosatetraenoylcarnitine [mitochondrion] + 25.5549 prot_A0A3B2WB35 [cytoplasm] => L-Carnitine [mitochondrion] + 8Z,11Z,14Z,17Z-Eicosatetraenoylcarnitine [cytoplasm]. HMR 2718 (reversible), encoded by Slc22a1.
- L-Carnitine [mitochondrion] + 8Z,11Z,14Z,17Z-Eicosatetraenoylcarnitine [cytoplasm] + 5.36892 prot_Q7TPW6 [cytoplasm] => L-Carnitine [cytoplasm] + 8Z,11Z,14Z,17Z-Eicosatetraenoylcarnitine [mitochondrion]. HMR 2718, encoded by Slc25a20.
- L-Carnitine [cytoplasm] + 8Z,11Z,14Z,17Z-Eicosatetraenoylcarnitine [mitochondrion] + 5.36892 prot_Q7TPW6 [cytoplasm] => L-Carnitine [mitochondrion] + 8Z,11Z,14Z,17Z-Eicosatetraenoylcarnitine [cytoplasm]. HMR 2718 (reversible), encoded by Slc25a20.
- L-Carnitine [mitochondrion] + 8Z,11Z,14Z,17Z-Eicosatetraenoylcarnitine [cytoplasm] + 0.415778 prot_Q8BL03 [cytoplasm] => L-Carnitine [cytoplasm] + 8Z,11Z,14Z,17Z-Eicosatetraenoylcarnitine [mitochondrion]. HMR 2718, encoded by Slc25a29.
- L-Carnitine [cytoplasm] + 8Z,11Z,14Z,17Z-Eicosatetraenoylcarnitine [mitochondrion] + 0.415778 prot_Q8BL03 [cytoplasm] => L-Carnitine [mitochondrion] + 8Z,11Z,14Z,17Z-Eicosatetraenoylcarnitine [cytoplasm]. HMR 2718 (reversible), encoded by Slc25a29.

Subsystem: Transport, mitochondrial